One carbon pool by folate in an organism or community that the file does not name
Subsystem of iGD1348_working (diCenzo-GC/ViNE_Reconstruction), a genome-scale metabolic model of an organism or community that the file does not name. It holds 9 reactions and 6 genes.
The model file names no subsystems; reactions are grouped by the subsystem or pathway that their identifiers have in BiGG, VMH, KEGG or MetaCyc, so a group may be only a fragment of its pathway.

reaction | equation | compartment | EC | gene rule | PMID
rxn00910: 5-methyltetrahydrofolate oxidoreductase | NADP + 5-Methyltetrahydrofolate ⇌ NADPH + H+ + 5-10-Methylenetetrahydrofolate | cytosol | 1.5.1.20 | smc01843 | -
rxn00907: 5 10-methylenetetrahydrofolate oxidoreductase | NADP + 5-10-Methylenetetrahydrofolate ⇌ NADPH + 5-10-Methenyltetrahydrofolate | cytosol | 1.5.1.5 | smc03059 or smc02604 | -
rxn01211: 5,10-Methenyltetrahydrofolate 5-hydrolase(decyclizing) | H2O + 5-10-Methenyltetrahydrofolate ⇌ H+ + 10-Formyltetrahydrofolate | cytosol | 3.5.4.9 | smc03059 or smc02604 | -
rxn06538: L-Methionyl-tRNA formyltransferase | 10-Formyltetrahydrofolate + L-Methionyl-tRNA → H+ + Tetrahydrofolate + N-Formylmethionyl-tRNA | cytosol | 2.1.2.9 | smc01100 | -
rxn00686: Dihydrofolate reductase | NADP + Tetrahydrofolate ⇌ NADPH + H+ + Dihydrofolate | cytosol | 1.5.1.3 | smc01442 | -
rxn01602: Dihydrofolate reductase | NADP + Dihydrofolate ⇌ NADPH + H+ + Folate | cytosol | 1.5.1.3 | smc01442 | -
rxn00690: Formate:tetrahydrofolate ligase (ADP-forming) | ATP + Formate + Tetrahydrofolate ⇌ ADP + Phosphate + 10-Formyltetrahydrofolate | cytosol | 6.3.4.3 | smc02728 | -
rxn01211b: 5,10-Methenyltetrahydrofolate 5-hydrolase(decyclizing) | H2O + 5-10-Methenyltetrahydrofolate ⇌ H+ + 10-Formyltetrahydrofolate | cytosol | 3.5.4.9 | smc02604 | -
rxn00907b: 5 10-methylenetetrahydrofolate oxidoreductase | NADP + 5-10-Methylenetetrahydrofolate ⇌ NADPH + 5-10-Methenyltetrahydrofolate | cytosol | 1.5.1.5 | smc02604 | -